A KEGG organism pathway
Organism: Bacteroides fragilis YCH46 (Prokaryotes > Bacteria > Bacteroidota > Bacteroides) (part 2 of 2)
Genes are placed on KEGG's reference pathway by orthology. The organism may not use every step.

Reaction sequence 13 (genes listed for only part of it)
3) 3-Ketoglutaryl-[acp] methyl ester => 3-Hydroxyglutaryl-[acp] methyl ester. 3-Ketoglutaryl-[acp] methyl ester + NADPH + H+ <=> 3-Hydroxyglutaryl-[acp] methyl ester + NADP+ (R10116, EC 1.1.1.100). Catalysed by 3-oxoacyl-[acyl-carrier protein] reductase: BF1434, BF4118.
4) 3-Hydroxyglutaryl-[acp] methyl ester => Enoylglutaryl-[acp] methyl ester. Reaction R10117. No gene is listed for this step.
5) Enoylglutaryl-[acp] methyl ester => Glutaryl-[acp] methyl ester. Enoylglutaryl-[acp] methyl ester + NADPH + H+ <=> Glutaryl-[acp] methyl ester + NADP+ (R10118, EC 1.3.1.10). Catalysed by enoyl-[acyl-carrier protein] reductase I: BF0972.
6) Glutaryl-[acp] methyl ester => 3-Ketopimeloyl-[acp] methyl ester. Glutaryl-[acp] methyl ester + Malonyl-[acyl-carrier protein] <=> 3-Ketopimeloyl-[acp] methyl ester + CO2 + Acyl-carrier protein (R10119, EC 2.3.1.179). Catalysed by 3-oxoacyl-[acyl-carrier-protein] synthase II: BF0219.
7) 3-Ketopimeloyl-[acp] methyl ester => 3-Hydroxypimeloyl-[acp] methyl ester. 3-Ketopimeloyl-[acp] methyl ester + NADPH + H+ <=> 3-Hydroxypimeloyl-[acp] methyl ester + NADP+ (R10120, EC 1.1.1.100). Catalysed by 3-oxoacyl-[acyl-carrier protein] reductase: BF1434, BF4118.
8) 3-Hydroxypimeloyl-[acp] methyl ester => Enoylpimeloyl-[acp] methyl ester. Reaction R10121. No gene is listed for this step.
9) Enoylpimeloyl-[acp] methyl ester => Pimeloyl-[acyl-carrier protein] methyl ester. Enoylpimeloyl-[acp] methyl ester + NADPH + H+ <=> Pimeloyl-[acyl-carrier protein] methyl ester + NADP+ (R10122, EC 1.3.1.10). Catalysed by enoyl-[acyl-carrier protein] reductase I: BF0972.
10) Pimeloyl-[acyl-carrier protein] methyl ester => Pimeloyl-[acyl-carrier protein]. Pimeloyl-[acyl-carrier protein] methyl ester + H2O <=> Pimeloyl-[acyl-carrier protein] + Methanol (R09725, EC 3.1.1.85). Catalysed by pimeloyl-[acyl-carrier protein] methyl ester esterase: BF1601.

Reaction sequence 14 (genes listed for only part of it)
1) Sulfur-carrier protein => Adenylyl-[sulfur-carrier protein]. Reaction R07459. No gene is listed for this step.
2) Adenylyl-[sulfur-carrier protein] => Thiocarboxy-[sulfur-carrier protein]. Reaction R07461. No gene is listed for this step.
3) New starting compound: L-Tyrosine => Iminoglycine. L-Tyrosine + S-Adenosyl-L-methionine + Reduced acceptor <=> Iminoglycine + 4-Cresol + 5'-Deoxyadenosine + L-Methionine + Acceptor (R10246, EC 4.1.99.19). Catalysed by 2-iminoacetate synthase: BF2533, BF3894.
4) 1-Deoxy-D-xylulose 5-phosphate + Iminoglycine + Thiocarboxy-[sulfur-carrier protein] => 2-[(2R,5Z)-2-Carboxy-4-methylthiazol-5(2H)-ylidene]ethyl phosphate. 1-Deoxy-D-xylulose 5-phosphate + Iminoglycine + Thiocarboxy-[sulfur-carrier protein] <=> 2-[(2R,5Z)-2-Carboxy-4-methylthiazol-5(2H)-ylidene]ethyl phosphate + Sulfur-carrier protein + 2 H2O (R10247, EC 2.8.1.10). Catalysed by thiazole synthase: BF2530.
5) 2-[(2R,5Z)-2-Carboxy-4-methylthiazol-5(2H)-ylidene]ethyl phosphate => 2-(2-Carboxy-4-methylthiazol-5-yl)ethyl phosphate. Reaction R09977. No gene is listed for this step.
6) New starting compound: Aminoimidazole ribotide => 4-Amino-2-methyl-5-(phosphooxymethyl)pyrimidine. Aminoimidazole ribotide + S-Adenosyl-L-methionine <=> 4-Amino-2-methyl-5-(phosphooxymethyl)pyrimidine + 5'-Deoxyadenosine + L-Methionine + Formate + CO (R03472, EC 4.1.99.17). Catalysed by phosphomethylpyrimidine synthase: BF2531.
7) 4-Amino-2-methyl-5-(phosphooxymethyl)pyrimidine => 4-Amino-5-hydroxymethyl-2-methylpyrimidine diphosphate. ATP + 4-Amino-2-methyl-5-(phosphooxymethyl)pyrimidine <=> ADP + 4-Amino-5-hydroxymethyl-2-methylpyrimidine diphosphate (R04509, EC 2.7.4.7). Catalysed by hydroxymethylpyrimidine/phosphomethylpyrimidine kinase: BF2259.
8) 4-Amino-5-hydroxymethyl-2-methylpyrimidine diphosphate + 2-(2-Carboxy-4-methylthiazol-5-yl)ethyl phosphate => Thiamin monophosphate. 4-Amino-5-hydroxymethyl-2-methylpyrimidine diphosphate + 2-(2-Carboxy-4-methylthiazol-5-yl)ethyl phosphate <=> Thiamin monophosphate + Diphosphate + CO2 (R10712, EC 2.5.1.3). Catalysed by thiamine-phosphate pyrophosphorylase: BF2529, BF2535.
9) Thiamin monophosphate => Thiamin diphosphate. ATP + Thiamin monophosphate <=> ADP + Thiamin diphosphate (R00617, EC 2.7.4.16). Catalysed by thiamine-monophosphate kinase: BF3454.

Reaction sequence 15 (genes listed for only part of it)
1) Chorismate <=> Isochorismate. Reaction R01717. No gene is listed for this step.
2) Isochorismate => 2-Succinyl-5-enolpyruvyl-6-hydroxy-3-cyclohexene-1-carboxylate. Isochorismate + 2-Oxoglutarate <=> 2-Succinyl-5-enolpyruvyl-6-hydroxy-3-cyclohexene-1-carboxylate + CO2 (R08165, EC 2.2.1.9). Catalysed by 2-succinyl-5-enolpyruvyl-6-hydroxy-3-cyclohexene-1-carboxylate synthase: BF1316.
3) 2-Succinyl-5-enolpyruvyl-6-hydroxy-3-cyclohexene-1-carboxylate => (1R,6R)-6-Hydroxy-2-succinylcyclohexa-2,4-diene-1-carboxylate. Reaction R08166. No gene is listed for this step.
4) (1R,6R)-6-Hydroxy-2-succinylcyclohexa-2,4-diene-1-carboxylate => 2-Succinylbenzoate. 2-Succinylbenzoate + H2O <=> (1R,6R)-6-Hydroxy-2-succinylcyclohexa-2,4-diene-1-carboxylate (R04031, EC 4.2.1.113). Catalysed by o-succinylbenzoate synthase: BF1319.
5) 2-Succinylbenzoate => 2-Succinylbenzoyl-CoA. ATP + 2-Succinylbenzoate + CoA <=> AMP + Diphosphate + 2-Succinylbenzoyl-CoA (R04030, EC 6.2.1.26). Catalysed by o-succinylbenzoate---CoA ligase: BF1321.
6) 2-Succinylbenzoyl-CoA => 1,4-Dihydroxy-2-naphthoyl-CoA. 2-Succinylbenzoyl-CoA <=> 1,4-Dihydroxy-2-naphthoyl-CoA + H2O (R07263, EC 4.1.3.36). Catalysed by naphthoate synthase: BF1318.
7) 1,4-Dihydroxy-2-naphthoyl-CoA => 1,4-Dihydroxy-2-naphthoate. Reaction R07262. No gene is listed for this step.
8) 1,4-Dihydroxy-2-naphthoate + all-trans-Polyprenyl diphosphate => Demethylmenaquinol. all-trans-Polyprenyl diphosphate + 1,4-Dihydroxy-2-naphthoate <=> Demethylmenaquinol + Diphosphate + CO2 (R10757, EC 2.5.1.74). Catalysed by 1,4-dihydroxy-2-naphthoate polyprenyltransferase: BF3710.
9) Demethylmenaquinol => Menaquinol. Demethylmenaquinol + S-Adenosyl-L-methionine <=> Menaquinol + S-Adenosyl-L-homocysteine (R09736, EC 2.1.1.163). Catalysed by demethylmenaquinone methyltransferase / 2-methoxy-6-polyprenyl-1,4-benzoquinol methylase: BF0917.

Reaction sequence 16 (genes listed for only part of it)
1) L-Glutamate => L-Glutamyl-tRNA(Glu). tRNA(Glu) + L-Glutamate + ATP <=> L-Glutamyl-tRNA(Glu) + Diphosphate + AMP (R05578, EC 6.1.1.17). Catalysed by glutamyl-tRNA synthetase: BF4206.
2) L-Glutamyl-tRNA(Glu) => (S)-4-Amino-5-oxopentanoate. Reaction R04109. No gene is listed for this step.
3) (S)-4-Amino-5-oxopentanoate => 5-Aminolevulinate. Reaction R02272. No gene is listed for this step.
4) 5-Aminolevulinate => Porphobilinogen. Reaction R00036. No gene is listed for this step.
5) Porphobilinogen => Hydroxymethylbilane. Reaction R00084. No gene is listed for this step.
6) Hydroxymethylbilane => Uroporphyrinogen III. Hydroxymethylbilane <=> Uroporphyrinogen III + H2O (R03165, EC 4.2.1.75). Catalysed by uroporphyrinogen-III synthase: BF0064.
7) Uroporphyrinogen III => Coproporphyrinogen III. Uroporphyrinogen III <=> Coproporphyrinogen III + 4 CO2 (R03197, EC 4.1.1.37). Catalysed by uroporphyrinogen decarboxylase: BF3065.
8) Coproporphyrinogen III => Protoporphyrinogen IX. Coproporphyrinogen III + 2 S-Adenosyl-L-methionine <=> Protoporphyrinogen IX + 2 CO2 + 2 L-Methionine + 2 5'-Deoxyadenosine (R06895, EC 1.3.98.3). Catalysed by oxygen-independent coproporphyrinogen III oxidase: BF1880, BF1914.
9) Protoporphyrinogen IX => Protoporphyrin. Protoporphyrinogen IX + 3 Oxygen <=> Protoporphyrin + 3 Hydrogen peroxide (R03222, EC 1.3.3.4). Catalysed by protoporphyrinogen/coproporphyrinogen III oxidase: BF1913.
10) Protoporphyrin => Heme. Reaction R00310. No gene is listed for this step.

Reaction sequence 17 (genes listed for only part of it)
1) D-Erythrose 4-phosphate <=> 4-Phospho-D-erythronate. Reaction R01825. No gene is listed for this step.
2) 4-Phospho-D-erythronate <=> 2-Oxo-3-hydroxy-4-phosphobutanoate. 4-Phospho-D-erythronate + NAD+ <=> 2-Oxo-3-hydroxy-4-phosphobutanoate + NADH + H+ (R04210, EC 1.1.1.290). Catalysed by erythronate-4-phosphate dehydrogenase: BF0222.
3) 2-Oxo-3-hydroxy-4-phosphobutanoate <=> O-Phospho-4-hydroxy-L-threonine. O-Phospho-4-hydroxy-L-threonine + 2-Oxoglutarate <=> 2-Oxo-3-hydroxy-4-phosphobutanoate + L-Glutamate (R05085, EC 2.6.1.52). Catalysed by phosphoserine aminotransferase: BF2018.
4) O-Phospho-4-hydroxy-L-threonine => 2-Amino-3-oxo-4-phosphonooxybutyrate. Reaction R05681. No gene is listed for this step.
5) 2-Amino-3-oxo-4-phosphonooxybutyrate => 3-Amino-2-oxopropyl phosphate. Reaction R07406. No gene is listed for this step.
6) 3-Amino-2-oxopropyl phosphate => Pyridoxine phosphate. 3-Amino-2-oxopropyl phosphate + 1-Deoxy-D-xylulose 5-phosphate <=> Pyridoxine phosphate + Orthophosphate + 2 H2O (R05838, EC 2.6.99.2). Catalysed by pyridoxine 5-phosphate synthase: BF3967.
7) Pyridoxine phosphate => Pyridoxal phosphate. Pyridoxine phosphate + Oxygen <=> Hydrogen peroxide + Pyridoxal phosphate (R00278, EC 1.4.3.5). Catalysed by pyridoxamine 5'-phosphate oxidase: BF1453.

Further reactions
* Sirohydrochlorin => Cobalt-sirohydrochlorin. Sirohydrochlorin + Cobalt ion <=> Cobalt-sirohydrochlorin + 2 H+ (R05807, EC 4.99.1.3). Catalysed by sirohydrochlorin cobaltochelatase: BF2511.
* Cobalt-sirohydrochlorin => Cobalt-factor III. Cobalt-sirohydrochlorin + S-Adenosyl-L-methionine <=> Cobalt-factor III + S-Adenosyl-L-homocysteine (R05808, EC 2.1.1.151). Catalysed by precorrin-2/cobalt-factor-2 C20-methyltransferase: BF2191.
* Cobalt-precorrin 5B => Cobalt-precorrin 6. Cobalt-precorrin 5B + S-Adenosyl-L-methionine <=> Cobalt-precorrin 6 + S-Adenosyl-L-homocysteine (R07773, EC 2.1.1.195). Catalysed by cobalt-precorrin-5B (C1)-methyltransferase: BF2521.
* Cobalt-dihydro-precorrin 6 => Cobalt-precorrin 7. Cobalt-dihydro-precorrin 6 + S-Adenosyl-L-methionine <=> Cobalt-precorrin 7 + S-Adenosyl-L-homocysteine + CO2 (R07774, EC 2.1.1.196). Catalysed by precorrin-6B C5,15-methyltransferase / cobalt-precorrin-6B C5,C15-methyltransferase: BF2519.
* Cobalt-precorrin 7 => Cobalt-precorrin 8. Cobalt-precorrin 7 + S-Adenosyl-L-methionine <=> Cobalt-precorrin 8 + S-Adenosyl-L-homocysteine (R07775, EC 2.1.1.289). Catalysed by precorrin-6B C5,15-methyltransferase / cobalt-precorrin-6B C5,C15-methyltransferase: BF2519.
* Cobyrinate => Cob(II)yrinate a,c diamide. Cobyrinate + 2 L-Glutamine + 2 ATP + 2 H2O <=> Cob(II)yrinate a,c diamide + 2 L-Glutamate + 2 ADP + 2 Orthophosphate (R05815, EC 6.3.5.11). Catalysed by cobyrinic acid a,c-diamide synthase: BF2503.
* Precorrin 2 => Precorrin 3A. S-Adenosyl-L-methionine + Precorrin 2 <=> S-Adenosyl-L-homocysteine + Precorrin 3A + H+ (R03948, EC 2.1.1.130). Catalysed by precorrin-2/cobalt-factor-2 C20-methyltransferase: BF2191.
* Precorrin 6Y => Precorrin 8X. 2 S-Adenosyl-L-methionine + Precorrin 6Y <=> 2 S-Adenosyl-L-homocysteine + Precorrin 8X + CO2 (R05149, EC 2.1.1.132). Catalysed by precorrin-6B C5,15-methyltransferase / cobalt-precorrin-6B C5,C15-methyltransferase: BF2519.
* Hydrogenobyrinate => Hydrogenobyrinate a,c diamide. Hydrogenobyrinate + 2 L-Glutamine + 2 ATP + 2 H2O <=> Hydrogenobyrinate a,c diamide + 2 Orthophosphate + 2 L-Glutamate + 2 ADP (R05224, EC 6.3.5.9). Catalysed by cobyrinic acid a,c-diamide synthase: BF2503.
* Hydrogenobyrinate a,c diamide => Cob(II)yrinate a,c diamide. Hydrogenobyrinate a,c diamide + Cobalt ion + ATP + H2O <=> Cob(II)yrinate a,c diamide + Orthophosphate + ADP + H+ (R05227, EC 6.6.1.2). Catalysed by cobaltochelatase CobN: BF2514, BF2689.
* 2-Methoxy-6-all-trans-polyprenyl-1,4-benzoquinol => 5-Methoxy-2-methyl-3-(all-trans-polyprenyl)benzene-1,4-diol. S-Adenosyl-L-methionine + 2-Methoxy-6-all-trans-polyprenyl-1,4-benzoquinol <=> S-Adenosyl-L-homocysteine + 5-Methoxy-2-methyl-3-(all-trans-polyprenyl)benzene-1,4-diol (R09737, EC 2.1.1.201). Catalysed by demethylmenaquinone methyltransferase / 2-methoxy-6-polyprenyl-1,4-benzoquinol methylase: BF0917.
* Coproporphyrinogen III => Coproporphyrin III. Coproporphyrinogen III + 3 Oxygen <=> Coproporphyrin III + 3 Hydrogen peroxide (R04178, EC 1.3.3.15). Catalysed by protoporphyrinogen/coproporphyrinogen III oxidase: BF1913.
* D-Fructose 6-phosphate => D-Mannose 6-phosphate. D-Mannose 6-phosphate <=> D-Fructose 6-phosphate (R00772, EC 5.3.1.8). Catalysed by mannose-6-phosphate isomerase: BF1656.
* UDP-glucose => UDP-glucuronate. UDP-glucose + H2O + 2 NAD+ <=> UDP-glucuronate + 2 NADH + 2 H+ (R00286, EC 1.1.1.22). Catalysed by UDPglucose 6-dehydrogenase: BF1839, BF2297, BF3920.
* Thiamin monophosphate => Thiamine. Thiamin monophosphate + H2O <=> Thiamine + Orthophosphate (R02135, EC 3.1.3.1). Catalysed by alkaline phosphatase: BF0480, BF1756.
* Thiamine => Thiamin diphosphate. ATP + Thiamine <=> AMP + Thiamin diphosphate (R00619, EC 2.7.6.2). Catalysed by thiamine pyrophosphokinase: BF0613.
* 8-Amino-7-(carboxyamino)nonanoate => Dethiobiotin. 8-Amino-7-(carboxyamino)nonanoate + ATP <=> Dethiobiotin + ADP + Orthophosphate (R12934, EC 6.3.3.3). Catalysed by dethiobiotin synthetase: BF1600.
* Chorismate => 4-Amino-4-deoxychorismate. Chorismate + L-Glutamine <=> 4-Amino-4-deoxychorismate + L-Glutamate (R01716, EC 2.6.1.85). Catalysed by para-aminobenzoate synthetase component I: BF2239.
* 4-Amino-4-deoxychorismate => 4-Aminobenzoate. 4-Amino-4-deoxychorismate <=> 4-Aminobenzoate + Pyruvate (R05553, EC 4.1.3.38). Catalysed by 4-amino-4-deoxychorismate lyase: BF2240.
* GTP => 7,8-Dihydroneopterin 3'-triphosphate. GTP + H2O <=> 7,8-Dihydroneopterin 3'-triphosphate + Formate (R00424, EC 3.5.4.16). Catalysed by GTP cyclohydrolase IA: BF3954.
* 7,8-Dihydroneopterin 3'-triphosphate => 6-Pyruvoyltetrahydropterin. 7,8-Dihydroneopterin 3'-triphosphate <=> 6-Pyruvoyltetrahydropterin + Triphosphate (R04286, EC 4.2.3.12). Catalysed by 6-pyruvoyltetrahydropterin/6-carboxytetrahydropterin synthase: BF3596.
* 4-Methyl-5-(2-phosphooxyethyl)thiazole + 4-Amino-5-hydroxymethyl-2-methylpyrimidine diphosphate => Thiamin monophosphate. 4-Amino-5-hydroxymethyl-2-methylpyrimidine diphosphate + 4-Methyl-5-(2-phosphooxyethyl)thiazole <=> Diphosphate + Thiamin monophosphate (R03223, EC 2.5.1.3). Catalysed by thiamine-phosphate pyrophosphorylase: BF2529, BF2535.
* NAD+ => NADP+. ATP + NAD+ <=> ADP + NADP+ (R00104, EC 2.7.1.23). Catalysed by NAD+ kinase: BF3968.
* 6-Hydroxymethyl-7,8-dihydropterin diphosphate => N-[(7,8-Dihydropterin-6-yl)methyl]-4-(beta-D-ribofuranosyl)aniline 5'-phosphate. 6-Hydroxymethyl-7,8-dihydropterin diphosphate + 4-(beta-D-Ribofuranosyl)aniline 5'-phosphate <=> N-[(7,8-Dihydropterin-6-yl)methyl]-4-(beta-D-ribofuranosyl)aniline 5'-phosphate + Diphosphate (R10339, EC 2.5.1.105). Catalysed by 7,8-dihydropterin-6-yl-methyl-4-(beta-D-ribofuranosyl)aminobenzene 5'-phosphate synthase: BF3996.
* Dihydrofolate <=> Folate. Dihydrofolate + NAD+ <=> Folate + NADH + H+ (R02235, EC 1.5.1.3). Catalysed by dihydrofolate reductase: BF3735.
* Folate => Tetrahydrofolate. Tetrahydrofolate + 2 NAD+ <=> Folate + 2 NADH + 2 H+ (R00937, EC 1.5.1.3). Catalysed by dihydrofolate reductase: BF3735.
* Tetrahydrofolate <=> THF-L-glutamate. ATP + Tetrahydrofolate + L-Glutamate <=> ADP + Orthophosphate + THF-L-glutamate (R00942, EC 6.3.2.17). Catalysed by dihydrofolate synthase / folylpolyglutamate synthase: BF2974.
* Folate => Tetrahydrofolate. Tetrahydrofolate + 2 NADP+ <=> Folate + 2 NADPH + 2 H+ (R00940, EC 1.5.1.3). Catalysed by dihydrofolate reductase: BF3735.
* Dihydrofolate <=> Folate. Dihydrofolate + NADP+ <=> Folate + NADPH + H+ (R02236, EC 1.5.1.3). Catalysed by dihydrofolate reductase: BF3735.
* UDP-glucuronate <=> UDP-D-galacturonate (R01385, EC 5.1.3.6). Catalysed by UDP-glucuronate 4-epimerase: BF1838, BF3440, BF3921.
* 4-Amino-5-hydroxymethyl-2-methylpyrimidine => 4-Amino-2-methyl-5-(phosphooxymethyl)pyrimidine. ATP + 4-Amino-5-hydroxymethyl-2-methylpyrimidine <=> ADP + 4-Amino-2-methyl-5-(phosphooxymethyl)pyrimidine (R03471, EC 2.7.1.49). Catalysed by hydroxymethylpyrimidine/phosphomethylpyrimidine kinase: BF2259.
* Enzyme N6-(dihydrolipoyl)lysine <=> Enzyme N6-(lipoyl)lysine. Enzyme N6-(dihydrolipoyl)lysine + NAD+ <=> Enzyme N6-(lipoyl)lysine + NADH + H+ (R07618, EC 1.8.1.4). Catalysed by dihydrolipoyl dehydrogenase: BF0024, BF1618.
* Pyridoxal <=> Pyridoxal phosphate. ATP + Pyridoxal <=> ADP + Pyridoxal phosphate (R00174, EC 2.7.1.35). Catalysed by pyridoxine kinase: BF3591.
* L-Methionine => S-Adenosyl-L-methionine. Orthophosphate + Diphosphate + S-Adenosyl-L-methionine <=> ATP + L-Methionine + H2O (R00177, EC 2.5.1.6). Catalysed by S-adenosylmethionine synthetase: BF0061.
* Nicotinate => Nicotinate D-ribonucleotide. Nicotinate D-ribonucleotide + Diphosphate + ADP + Orthophosphate <=> Nicotinate + 5-Phospho-alpha-D-ribose 1-diphosphate + ATP + H2O + H+ (R01724, EC 6.3.4.21). Catalysed by nicotinate phosphoribosyltransferase: BF3524.
* Cob(I)alamin => Cobamide coenzyme. ATP + Cob(I)alamin <=> Triphosphate + Cobamide coenzyme (R01492, EC 2.5.1.17). Catalysed by cob(I)alamin adenosyltransferase: BF2502, BF4276.
* Pyridoxine <=> Pyridoxine phosphate. ATP + Pyridoxine <=> ADP + Pyridoxine phosphate (R01909, EC 2.7.1.35). Catalysed by pyridoxine kinase: BF3591.
* Octanoic acid => [Lipoyl-carrier protein E2]-N6-octanoyl-L-lysine. ATP + Octanoic acid + Lipoyl-carrier protein E2 <=> [Lipoyl-carrier protein E2]-N6-octanoyl-L-lysine + AMP + Diphosphate (R12429, EC 6.3.1.20). Catalysed by lipoate---protein ligase: BF1619.
* 7,8-Dihydrobiopterin => Tetrahydrobiopterin. Tetrahydrobiopterin + NADP+ <=> 7,8-Dihydrobiopterin + NADPH + H+ (R11765, EC 1.5.1.3). Catalysed by dihydrofolate reductase: BF3735.
* THF-polyglutamate <=> THF-polyglutamate. ATP + THF-polyglutamate(n) + L-Glutamate <=> ADP + Orthophosphate + THF-polyglutamate(n+1) (R04241, EC 6.3.2.17). Catalysed by dihydrofolate synthase / folylpolyglutamate synthase: BF2974.

Name of this pathway: Biosynthesis of cofactors - Bacteroides fragilis YCH46
KEGG pathway bfr01240

Modules complete in this genome
* Tetrahydrofolate biosynthesis, GTP => THF (M00126)
* Adenine ribonucleotide biosynthesis, IMP => ADP,ATP (M00049)
* De novo pyrimidine biosynthesis, glutamine (+ PRPP) => UMP (M00051)
* Pyrimidine ribonucleotide biosynthesis, UMP => UDP/UTP,CDP/CTP (M00052)
* C1-unit interconversion, prokaryotes (M00140)
* NAD biosynthesis, aspartate => quinolinate => NAD (M00115)
* Pantothenate biosynthesis, valine/L-aspartate => pantothenate (M00119)
* Coenzyme A biosynthesis, pantothenate => CoA (M00120)
* Cobalamin biosynthesis, cobyrinate a,c-diamide => cobalamin (M00122)
* Biotin biosynthesis, pimeloyl-ACP/CoA => biotin (M00123)
* Lipoic acid biosynthesis, plants and bacteria, octanoyl-ACP => dihydrolipoyl-E2/H (M00881)
